A KEGG organism pathway
Organism: Pseudolabrys taiwanensis (Prokaryotes > Bacteria > Alphaproteobacteria > Pseudolabrys) (part 6 of 8)
The steps and any description are KEGG's general ones. This genome's genes are matched to them by orthology.

Further reactions
- Ubiquinone + NADH + H+ => Ubiquinol + NAD+. Ubiquinone + NADH + H+ + 4 H+ <=> Ubiquinol + NAD+ + 4 H+ (R11945, EC 7.1.1.2). Catalysed by NADH-quinone oxidoreductase subunit A: DW352_06335; NADH-quinone oxidoreductase subunit B: DW352_06330; NADH-quinone oxidoreductase subunit C: DW352_06320; NADH-quinone oxidoreductase subunit D: DW352_06315; NADH-quinone oxidoreductase subunit E: DW352_06310; NADH-quinone oxidoreductase subunit F: DW352_06305; NADH-quinone oxidoreductase subunit G: DW352_06300; NADH-quinone oxidoreductase subunit H: DW352_06295; NADH-quinone oxidoreductase subunit I: DW352_06290; NADH-quinone oxidoreductase subunit J: DW352_06285; NADH-quinone oxidoreductase subunit K: DW352_06280; NADH-quinone oxidoreductase subunit L: DW352_06275; NADH-quinone oxidoreductase subunit M: DW352_06270; NADH-quinone oxidoreductase subunit N: DW352_06265.
- D-Ribose 5-phosphate <=> 5-Phospho-alpha-D-ribose 1-diphosphate. ATP + D-Ribose 5-phosphate <=> AMP + 5-Phospho-alpha-D-ribose 1-diphosphate (R01049, EC 2.7.6.1). Catalysed by ribose-phosphate pyrophosphokinase: DW352_09790, DW352_17235, DW352_23725.
- Thiosulfate <=> Sulfate. Thiosulfate + 5 H2O + 8 Ferricytochrome c <=> 2 Sulfate + 8 Ferrocytochrome c + 10 H+ (R10151). Catalysed by sulfane dehydrogenase subunit SoxC: soxC (DW352_16120); S-disulfanyl-L-cysteine oxidoreductase SoxD: DW352_16125.
- Anthranilate <=> Catechol. Anthranilate + Oxygen + NADH + H+ <=> Catechol + Ammonia + CO2 + NAD+ (R00823, EC 1.14.12.1). Catalysed by anthranilate 1,2-dioxygenase large subunit: DW352_11680; anthranilate 1,2-dioxygenase small subunit: DW352_09705, DW352_11685.
- Anthranilate <=> Catechol. Anthranilate + Oxygen + NADPH + H+ <=> Catechol + Ammonia + CO2 + NADP+ (R00825, EC 1.14.12.1). Catalysed by anthranilate 1,2-dioxygenase large subunit: DW352_11680; anthranilate 1,2-dioxygenase small subunit: DW352_09705, DW352_11685.
- 2-Oxoadipate <=> Glutaryl-CoA. 2-Oxoadipate + CoA + NAD+ <=> Glutaryl-CoA + CO2 + NADH + H+ (R01933, EC 1.2.1.-). Catalysed by dihydrolipoyl dehydrogenase: lpdA, DW352_20055; 2-oxoglutarate dehydrogenase E2 component (dihydrolipoamide succinyltransferase): DW352_20045.
- 6-Deoxy-6-sulfo-D-fructose <=> 6-Deoxy-6-sulfo-D-fructose 1-phosphate. ATP + 6-Deoxy-6-sulfo-D-fructose <=> ADP + 6-Deoxy-6-sulfo-D-fructose 1-phosphate (R10970, EC 2.7.1.184). Catalysed by sulfofructose kinase: DW352_21140.
- Malonyl-[acyl-carrier protein] + Hexadecanoyl-[acp] <=> 3-Oxostearoyl-[acp]. Hexadecanoyl-[acp] + Malonyl-[acyl-carrier protein] <=> 3-Oxostearoyl-[acp] + Acyl-carrier protein + CO2 (R07762, EC 2.3.1.179, 2.3.1.41). Catalysed by 3-oxoacyl-[acyl-carrier-protein] synthase I: DW352_18815; 3-oxoacyl-[acyl-carrier-protein] synthase II: DW352_01745, DW352_01750, fabF.
- 3-Oxostearoyl-[acp] <=> (3R)-3-Hydroxyoctadecanoyl-[acyl-carrier protein]. 3-Oxostearoyl-[acp] + NADPH + H+ <=> (3R)-3-Hydroxyoctadecanoyl-[acyl-carrier protein] + NADP+ (R07763, EC 1.1.1.100). Catalysed by 3-oxoacyl-[acyl-carrier protein] reductase: DW352_00470, DW352_02370, fabG, DW352_13255, DW352_16800, DW352_20410, DW352_20920, DW352_23070, DW352_24740.
- (3R)-3-Hydroxyoctadecanoyl-[acyl-carrier protein] <=> (2E)-Octadecenoyl-[acp]. (3R)-3-Hydroxyoctadecanoyl-[acyl-carrier protein] <=> (2E)-Octadecenoyl-[acp] + H2O (R07764, EC 2.3.1.-, 4.2.1.-). Catalysed by 3-hydroxyacyl-[acyl-carrier-protein] dehydratase: DW352_01755, fabZ.
- (2E)-Octadecenoyl-[acp] <=> Octadecanoyl-[acyl-carrier protein]. (2E)-Octadecenoyl-[acp] + NADH + H+ <=> Octadecanoyl-[acyl-carrier protein] + NAD+ (R07765, EC 1.3.1.9). Catalysed by enoyl-[acyl-carrier protein] reductase I: DW352_10930, DW352_18820.
- Retinol <=> Retinal. Retinol + NAD+ <=> Retinal + NADH + H+ (R02124, EC 1.1.1.1). Catalysed by S-(hydroxymethyl)glutathione dehydrogenase / alcohol dehydrogenase: DW352_20235; alcohol dehydrogenase, propanol-preferring: DW352_05930, DW352_09855, DW352_17210.
- CoA <=> Acyl-carrier protein. CoA + Apo-[acyl-carrier protein] <=> Adenosine 3',5'-bisphosphate + Acyl-carrier protein (R01625, EC 2.7.8.7). Catalysed by holo-[acyl-carrier protein] synthase: DW352_06905.
- Pantetheine 4'-phosphate <=> Dephospho-CoA. Dephospho-CoA + H2O <=> Pantetheine 4'-phosphate + AMP (R03036, EC 3.6.1.9). Catalysed by nucleoside triphosphate diphosphatase: DW352_04840.
- Acetyl-CoA <=> Malonyl-CoA. Malonyl-CoA <=> Acetyl-CoA + CO2 (R00233, EC 4.1.1.9). Catalysed by malonyl-CoA decarboxylase: DW352_13710.
- Acetoacetyl-CoA <=> Acetoacetate. Succinyl-CoA + Acetoacetate <=> Succinate + Acetoacetyl-CoA (R00410, EC 2.8.3.5). Catalysed by 3-oxoacid CoA-transferase subunit A: DW352_10345; 3-oxoacid CoA-transferase subunit B: DW352_10340.
- Acetoacetyl-CoA <=> (S)-3-Hydroxybutanoyl-CoA. (S)-3-Hydroxybutanoyl-CoA + NADP+ <=> Acetoacetyl-CoA + NADPH + H+ (R01976, EC 1.1.1.157). Catalysed by 3-hydroxybutyryl-CoA dehydrogenase: DW352_12695, DW352_16495, DW352_22360.
- (S)-3-Hydroxybutanoyl-CoA <=> (R)-3-Hydroxybutanoyl-CoA (R03276, EC 5.1.2.3). Catalysed by 3-hydroxyacyl-CoA dehydrogenase / enoyl-CoA hydratase / 3-hydroxybutyryl-CoA epimerase: DW352_14730.
- (R)-3-Hydroxybutanoyl-CoA <=> Poly-beta-hydroxybutyrate. n (R)-3-Hydroxybutanoyl-CoA <=> Poly-beta-hydroxybutyrate + n CoA (R04254, EC 2.3.1.304). Catalysed by poly[(R)-3-hydroxyalkanoate] polymerase subunit PhaC: phaC (DW352_03695), DW352_12825.
- Poly-beta-hydroxybutyrate <=> (R)-3-((R)-3-Hydroxybutanoyloxy)butanoate. Poly-beta-hydroxybutyrate + H2O <=> Poly[(R)-3-hydroxybutanoate]x + (R)-3-((R)-3-Hydroxybutanoyloxy)butanoate (R05118, EC 3.1.1.75). Catalysed by poly(3-hydroxybutyrate) depolymerase: phaZ (DW352_07815), phaZ (DW352_17260).
- 3-Oxopropanoate <=> beta-Alanine. L-Alanine + 3-Oxopropanoate <=> Pyruvate + beta-Alanine (R00907, EC 2.6.1.18). Catalysed by beta-alanine--pyruvate transaminase: DW352_24905.
- 2-Chloro-3-oxoadipate <=> 2,5-Dichloro-4-oxohex-2-enedioate. 2,5-Dichloro-4-oxohex-2-enedioate + 2 NADH + 2 H+ <=> 2-Chloro-3-oxoadipate + Hydrochloric acid + 2 NAD+ (R06848, EC 1.3.1.32). Catalysed by maleylacetate reductase: DW352_10800.
- L-Glutamate <=> L-Glutamine. L-Glutamine + H2O <=> L-Glutamate + Ammonia (R00256, EC 3.5.1.2, 6.3.5.5). Catalysed by glutaminase: DW352_06500, DW352_09970, glsA (DW352_21940); carbamoyl-phosphate synthase large subunit: DW352_13560; carbamoyl-phosphate synthase small subunit: DW352_13505; phosphoribosylformylglycinamidine synthase subunit PurQ / glutaminase: DW352_01325.
- L-Glutamate <=> D-Glutamate (R00260, EC 5.1.1.3). Catalysed by glutamate racemase: DW352_01385.
- 2-Oxoglutarate <=> L-Glutamate. 2 L-Glutamate + NADP+ <=> L-Glutamine + 2-Oxoglutarate + NADPH + H+ (R00114, EC 1.4.1.13). Catalysed by glutamate synthase (NADPH) large chain: DW352_22935; glutamate synthase (NADPH) small chain: DW352_22930.
- L-Glutamate <=> (S)-1-Pyrroline-5-carboxylate. (S)-1-Pyrroline-5-carboxylate + NAD+ + 2 H2O <=> L-Glutamate + NADH + H+ (R00707, EC 1.2.1.88). Catalysed by RHH-type transcriptional regulator, proline utilization regulon repressor / proline dehydrogenase / delta 1-pyrroline-5-carboxylate dehydrogenase: DW352_15420.
- 2-Oxoglutarate <=> L-Glutamate. L-Glutamate + NAD+ + H2O <=> 2-Oxoglutarate + Ammonia + NADH + H+ (R00243, EC 1.4.1.2). Catalysed by glutamate dehydrogenase: DW352_19335.
- 2-Hydroxy-3-oxopropanoate <=> 2-Dehydro-3-deoxy-D-glucarate. 2-Hydroxy-3-oxopropanoate + Pyruvate <=> 2-Dehydro-3-deoxy-D-glucarate (R03277, EC 4.1.2.20). Catalysed by 2-dehydro-3-deoxyglucarate aldolase: DW352_04910.
- (4R)-4-Hydroxy-2-oxoglutarate <=> L-erythro-4-Hydroxyglutamate. L-erythro-4-Hydroxyglutamate + 2-Oxoglutarate <=> (4R)-4-Hydroxy-2-oxoglutarate + L-Glutamate (R05052, EC 2.6.1.1). Catalysed by aspartate aminotransferase: DW352_23965.
- L-erythro-4-Hydroxyglutamate <=> L-1-Pyrroline-3-hydroxy-5-carboxylate. L-1-Pyrroline-3-hydroxy-5-carboxylate + NAD+ + 2 H2O <=> L-erythro-4-Hydroxyglutamate + NADH + H+ (R04444, EC 1.2.1.88). Catalysed by RHH-type transcriptional regulator, proline utilization regulon repressor / proline dehydrogenase / delta 1-pyrroline-5-carboxylate dehydrogenase: DW352_15420.
- L-erythro-4-Hydroxyglutamate <=> L-1-Pyrroline-3-hydroxy-5-carboxylate. L-1-Pyrroline-3-hydroxy-5-carboxylate + NADP+ + 2 H2O <=> L-erythro-4-Hydroxyglutamate + NADPH + H+ (R04445, EC 1.2.1.88). Catalysed by RHH-type transcriptional regulator, proline utilization regulon repressor / proline dehydrogenase / delta 1-pyrroline-5-carboxylate dehydrogenase: DW352_15420.
- L-erythro-4-Hydroxyglutamate <=> L-4-Hydroxyglutamate semialdehyde. L-erythro-4-Hydroxyglutamate + NADH + H+ <=> L-4-Hydroxyglutamate semialdehyde + NAD+ + H2O (R05051, EC 1.2.1.88). Catalysed by RHH-type transcriptional regulator, proline utilization regulon repressor / proline dehydrogenase / delta 1-pyrroline-5-carboxylate dehydrogenase: DW352_15420.
- (4R)-4-Hydroxy-2-oxoglutarate <=> L-erythro-4-Hydroxyglutamate. D-Aspartate + (4R)-4-Hydroxy-2-oxoglutarate <=> Oxaloacetate + L-erythro-4-Hydroxyglutamate (R05053, EC 2.6.1.21). Catalysed by D-alanine transaminase: DW352_04825.
- Glyoxylate <=> Glycolate. Glycolate + Acceptor <=> Glyoxylate + Reduced acceptor (R00476, EC 1.1.99.14). Catalysed by glycolate dehydrogenase FAD-linked subunit: DW352_10995; glycolate dehydrogenase FAD-binding subunit: DW352_10980; glycolate dehydrogenase iron-sulfur subunit: DW352_10970, DW352_11295.
- L-Serine + Glyoxylate <=> Glycine + Hydroxypyruvate. L-Serine + Pyruvate <=> Hydroxypyruvate + L-Alanine (R00585, EC 2.6.1.51). Catalysed by alanine-glyoxylate transaminase / serine-glyoxylate transaminase / serine-pyruvate transaminase: DW352_20905.
- Pyridoxine <=> Pyridoxine phosphate. ATP + Pyridoxine <=> ADP + Pyridoxine phosphate (R01909, EC 2.7.1.35). Catalysed by pyridoxine kinase: DW352_25745.
- Acetate <=> Acetyl adenylate. ATP + Acetate <=> Diphosphate + Acetyl adenylate (R00316, EC 6.2.1.1). Catalysed by acetyl-CoA synthetase: DW352_15500, acs.
- Acetyl adenylate <=> Acetyl-CoA. Acetyl adenylate + CoA <=> AMP + Acetyl-CoA (R00236, EC 6.2.1.1). Catalysed by acetyl-CoA synthetase: DW352_15500, acs.
- Acetaldehyde <=> Acetate. Acetaldehyde + NAD+ + H2O <=> Acetate + NADH + H+ (R00710, EC 1.2.1.3). Catalysed by alcohol / (R,R)-butanediol / aldehyde dehydrogenase: DW352_17700.
- Methylphosphonate <=> alpha-D-Ribose 1-methylphosphonate 5-triphosphate. ATP + Methylphosphonate <=> alpha-D-Ribose 1-methylphosphonate 5-triphosphate + Adenine (R10185, EC 2.7.8.37). Catalysed by alpha-D-ribose 1-methylphosphonate 5-triphosphate synthase subunit PhnL: phnL (DW352_20580); alpha-D-ribose 1-methylphosphonate 5-triphosphate synthase subunit PhnI: DW352_20600; alpha-D-ribose 1-methylphosphonate 5-triphosphate synthase subunit PhnH: DW352_20605; alpha-D-ribose 1-methylphosphonate 5-triphosphate synthase subunit PhnG: phnG (DW352_20610).
- alpha-D-Ribose 1-methylphosphonate 5-triphosphate <=> alpha-D-Ribose 1-methylphosphonate 5-phosphate. alpha-D-Ribose 1-methylphosphonate 5-triphosphate + H2O <=> alpha-D-Ribose 1-methylphosphonate 5-phosphate + Diphosphate (R10186, EC 3.6.1.63). Catalysed by alpha-D-ribose 1-methylphosphonate 5-triphosphate diphosphatase: DW352_20575, DW352_20625.
- alpha-D-Ribose 1-methylphosphonate 5-phosphate <=> alpha-D-Ribose 1,2-cyclic phosphate 5-phosphate. alpha-D-Ribose 1-methylphosphonate 5-phosphate + S-Adenosyl-L-methionine + Reduced acceptor <=> alpha-D-Ribose 1,2-cyclic phosphate 5-phosphate + Methane + L-Methionine + 5'-Deoxyadenosine + Acceptor (R10204, EC 4.7.1.1). Catalysed by alpha-D-ribose 1-methylphosphonate 5-phosphate C-P lyase: DW352_20595.
- alpha-D-Ribose 1,2-cyclic phosphate 5-phosphate <=> D-Ribose 1,5-bisphosphate. alpha-D-Ribose 1,2-cyclic phosphate 5-phosphate + H2O <=> D-Ribose 1,5-bisphosphate (R10205, EC 3.1.4.55). Catalysed by phosphoribosyl 1,2-cyclic phosphate phosphodiesterase: DW352_05020.
- D-Ribose 1,5-bisphosphate <=> 5-Phospho-alpha-D-ribose 1-diphosphate. D-Ribose 1,5-bisphosphate + ATP <=> 5-Phospho-alpha-D-ribose 1-diphosphate + ADP (R06836, EC 2.7.4.23). Catalysed by ribose 1,5-bisphosphokinase: phnN (DW352_20570).
- (S)-Lactate <=> Lactoyl-CoA. Lactoyl-CoA + Propanoate <=> (S)-Lactate + Propanoyl-CoA (R01449, EC 2.8.3.1). Catalysed by propionate CoA-transferase: DW352_15260.
- Pyruvate <=> (R)-Lactate. (R)-Lactate + 2 Ferricytochrome c <=> Pyruvate + 2 Ferrocytochrome c + 2 H+ (R00197, EC 1.1.2.4). Catalysed by D-lactate dehydrogenase (cytochrome): DW352_04920, DW352_25525.
- Acetyl phosphate <=> Acetate. Acetyl phosphate + H2O <=> Acetate + Orthophosphate (R00317, EC 3.6.1.7). Catalysed by acylphosphatase: DW352_03390.
- Pyruvate <=> (S)-Lactate. (S)-Lactate + NAD+ <=> Pyruvate + NADH + H+ (R00703, EC 1.1.1.27). Catalysed by L-lactate dehydrogenase: DW352_00965.
- Pyruvate <=> L-Cysteine. L-Cysteine + H2O <=> Hydrogen sulfide + Pyruvate + Ammonia (R00782, EC 4.4.1.13). Catalysed by cysteine-S-conjugate beta-lyase: metC.
- L-Cystine <=> Thiocysteine. L-Cystine + H2O <=> Pyruvate + Ammonia + Thiocysteine (R02408, EC 4.4.1.13). Catalysed by cysteine-S-conjugate beta-lyase: metC.
- L-Cysteate <=> 3-Sulfopyruvate. L-Cysteate + 2-Oxoglutarate <=> 3-Sulfopyruvate + L-Glutamate (R02433, EC 2.6.1.1). Catalysed by aspartate aminotransferase: DW352_23965.
- Pyruvate <=> D-Alanine. D-Alanine + 2-Oxoglutarate <=> Pyruvate + D-Glutamate (R01148, EC 2.6.1.21). Catalysed by D-alanine transaminase: DW352_04825.
- D-Alanine <=> D-Alanyl-D-alanine. ATP + 2 D-Alanine <=> ADP + Orthophosphate + D-Alanyl-D-alanine (R01150, EC 6.3.2.4). Catalysed by D-alanine-D-alanine ligase: DW352_25280.
- Pyruvate <=> D-Alanine. D-Amino acid + Pyruvate <=> 2-Oxo acid + D-Alanine (R01344, EC 2.6.1.21). Catalysed by D-alanine transaminase: DW352_04825.
- Pyruvate <=> Mercaptopyruvate. Mercaptopyruvate + Thioredoxin <=> Hydrogen sulfide + Pyruvate + Thioredoxin disulfide (R03105, EC 2.8.1.2). Catalysed by thiosulfate/3-mercaptopyruvate sulfurtransferase: DW352_04290, DW352_09770, DW352_21130.
- L-Cysteine <=> D-Cysteine (R00903, EC 5.1.1.10). Catalysed by amino-acid racemase: DW352_16815.
- Pyruvate <=> Acetate. Pyruvate + Ubiquinone + H2O <=> Acetate + Ubiquinol + CO2 (R03145, EC 1.2.5.1). Catalysed by pyruvate dehydrogenase (quinone): DW352_18375.
- 3-Sulfinylpyruvate <=> 3-Sulfino-L-alanine. 3-Sulfino-L-alanine + 2-Oxoglutarate <=> 3-Sulfinylpyruvate + L-Glutamate (R02619, EC 2.6.1.1). Catalysed by aspartate aminotransferase: DW352_23965.
- 3-Sulfino-L-alanine <=> Sulfur dioxide. 3-Sulfino-L-alanine <=> L-Alanine + Sulfur dioxide (R00863, EC 4.1.1.12). Catalysed by aspartate 4-decarboxylase: DW352_11225.
- L-Cysteine + [Enzyme]-cysteine <=> [Enzyme]-S-sulfanylcysteine. [Enzyme]-cysteine + L-Cysteine <=> [Enzyme]-S-sulfanylcysteine + L-Alanine (R07460, EC 2.8.1.7). Catalysed by cysteine desulfurase: DW352_07630, DW352_11555.
- Mercaptopyruvate <=> L-Cysteine. L-Cysteine + 2-Oxoglutarate <=> Mercaptopyruvate + Glutamate (R00896, EC 2.6.1.1). Catalysed by aspartate aminotransferase: DW352_23965.
- Phosphoenolpyruvate <=> Pyruvate. Nucleoside triphosphate + Pyruvate <=> NDP + Phosphoenolpyruvate (R02320, EC 2.7.1.40). Catalysed by pyruvate kinase: pyk.
- Glyoxylate <=> Glycolate. Glycolate + NAD+ <=> Glyoxylate + NADH + H+ (R00717, EC 1.1.1.26). Catalysed by glyoxylate reductase: DW352_13005, DW352_18795.
- 2-Oxoglutarate <=> Succinyl-CoA. 2-Oxoglutarate + CoA + NAD+ <=> Succinyl-CoA + CO2 + NADH + H+ (R08549, EC 1.2.1.105). Catalysed by 2-oxoglutarate dehydrogenase E1 component: DW352_20040; dihydrolipoyl dehydrogenase: lpdA, DW352_20055; 2-oxoglutarate dehydrogenase E2 component (dihydrolipoamide succinyltransferase): DW352_20045.
- D-Glutamate <=> D-Glutamine. D-Glutamine + H2O <=> D-Glutamate + Ammonia (R01579, EC 3.5.1.2). Catalysed by glutaminase: DW352_06500, DW352_09970, glsA; phosphoribosylformylglycinamidine synthase subunit PurQ / glutaminase: DW352_01325.
- L-Glutamine <=> D-Glutamine (R00579, EC 5.1.1.10). Catalysed by amino-acid racemase: DW352_16815.
- (3S)-Citramalyl-CoA <=> Itaconyl-CoA. (3S)-Citramalyl-CoA <=> Itaconyl-CoA + H2O (R02491, EC 4.2.1.56). Catalysed by itaconyl-CoA hydratase: DW352_15335.
- (3S)-Citramalyl-CoA <=> (S)-2-Methylmalate. Succinyl-CoA + (S)-2-Methylmalate <=> Succinate + (3S)-Citramalyl-CoA (R03154, EC 2.8.3.22). Catalysed by itaconate CoA-transferase: DW352_17065.
- 5'-Methylthioadenosine <=> 5'-S-Methyl-5'-thioinosine. 5'-Methylthioadenosine + H2O <=> 5'-S-Methyl-5'-thioinosine + Ammonia (R09660, EC 3.5.4.31). Catalysed by 5-methylthioadenosine/S-adenosylhomocysteine deaminase: DW352_01930.
- Succinate semialdehyde <=> 2,4-Dihydroxyhept-2-enedioate. Succinate semialdehyde + Pyruvate <=> 2,4-Dihydroxyhept-2-enedioate (R01647, EC 4.1.2.52). Catalysed by 4-hydroxy-2-oxoheptanedioate aldolase: DW352_01300, DW352_10310.
- 2-Hydroxy-6-oxoocta-2,4,7-trienoate <=> 3-Vinylcatechol. 3-Vinylcatechol + Oxygen <=> 2-Hydroxy-6-oxoocta-2,4,7-trienoate (R05404, EC 1.13.11.2). Catalysed by catechol 2,3-dioxygenase: DW352_08915.
- 2-Methylpropanoyl-CoA <=> 2-Methylprop-2-enoyl-CoA. 2-Methylpropanoyl-CoA + Acceptor <=> 2-Methylprop-2-enoyl-CoA + Reduced acceptor (R02661, EC 1.3.8.1, 1.3.8.7). Catalysed by butyryl-CoA dehydrogenase: DW352_15880; acyl-CoA dehydrogenase: DW352_09495, DW352_15375, DW352_17070, DW352_22830.
- 2-Methylprop-2-enoyl-CoA <=> (S)-3-Hydroxyisobutyryl-CoA. 2-Methylprop-2-enoyl-CoA + H2O <=> (S)-3-Hydroxyisobutyryl-CoA (R04224, EC 4.2.1.17). Catalysed by enoyl-CoA hydratase: DW352_18775; 3-hydroxyacyl-CoA dehydrogenase / enoyl-CoA hydratase / 3-hydroxybutyryl-CoA epimerase: DW352_14730.
- (S)-3-Hydroxyisobutyrate <=> (S)-Methylmalonate semialdehyde. (S)-3-Hydroxyisobutyrate + NAD+ <=> (S)-Methylmalonate semialdehyde + NADH + H+ (R05066, EC 1.1.1.31). Catalysed by 3-hydroxyisobutyrate dehydrogenase: mmsB (DW352_06790), DW352_10600.
- (S)-Methylmalonate semialdehyde <=> Propanoyl-CoA. (S)-Methylmalonate semialdehyde + CoA + NAD+ <=> Propanoyl-CoA + CO2 + NADH + H+ (R00935, EC 1.2.1.27). Catalysed by malonate-semialdehyde dehydrogenase (acetylating) / methylmalonate-semialdehyde dehydrogenase: mmsA.
- (S)-Methylmalonate semialdehyde <=> L-3-Aminoisobutanoate. L-Alanine + (S)-Methylmalonate semialdehyde <=> Pyruvate + L-3-Aminoisobutanoate (R04187, EC 2.6.1.18). Catalysed by beta-alanine--pyruvate transaminase: DW352_24905.
- Phosphatidylcholine <=> Phosphatidate. Phosphatidylcholine + H2O <=> Phosphatidate + Choline (R01310, EC 3.1.4.4). Catalysed by phospholipase D1/2: DW352_03820.
- D-Phenylalanine <=> Phenylpyruvate. D-Phenylalanine + H2O + Quinone <=> Phenylpyruvate + Ammonia + Hydroquinone (R01374, EC 1.4.5.1). Catalysed by D-amino-acid dehydrogenase: DW352_11480, DW352_16790.
- D-Phenylalanine <=> Phenylpyruvate. D-Phenylalanine + 2-Oxoglutarate <=> Phenylpyruvate + D-Glutamate (R01582, EC 2.6.1.21). Catalysed by D-alanine transaminase: DW352_04825.
- 2-Phenylacetamide <=> Phenylacetic acid. 2-Phenylacetamide + H2O <=> Phenylacetic acid + Ammonia (R02540, EC 3.5.1.4). Catalysed by amidase: DW352_09220, DW352_20465.
- Benzene-1,2,4-triol <=> 2-Maleylacetate. Benzene-1,2,4-triol + Oxygen <=> 2-Maleylacetate (R03891, EC 1.13.11.37). Catalysed by hydroxyquinol 1,2-dioxygenase: DW352_10805.
- Benzene-1,2,4-triol <=> 3-Hydroxy-cis,cis-muconate. Benzene-1,2,4-triol + Oxygen <=> 3-Hydroxy-cis,cis-muconate (R04061, EC 1.13.11.37). Catalysed by hydroxyquinol 1,2-dioxygenase: DW352_10805.
- 2,5-Dihydroxybenzoate <=> Maleylpyruvate. 2,5-Dihydroxybenzoate + Oxygen <=> Maleylpyruvate (R02656, EC 1.13.11.4). Catalysed by gentisate 1,2-dioxygenase: DW352_07160, DW352_10580, gtdA (DW352_11445), DW352_13500.
- 3-Fumarylpyruvate <=> Fumarate + Pyruvate. 3-Fumarylpyruvate + H2O <=> Fumarate + Pyruvate (R01085, EC 3.7.1.20). Catalysed by fumarylpyruvate hydrolase: DW352_02190, DW352_26450.
- L-Phenylalanine <=> 2-Phenylacetamide. L-Phenylalanine + Oxygen <=> 2-Phenylacetamide + CO2 (R00698, EC 1.11.1.21). Catalysed by catalase-peroxidase: katG (DW352_17695).
- (S)-4-Hydroxymandelate <=> 4-Hydroxyphenylglyoxylate. (S)-4-Hydroxymandelate + Oxygen <=> 4-Hydroxyphenylglyoxylate + Hydrogen peroxide (R06633, EC 1.1.3.46). Catalysed by 4-hydroxymandelate oxidase: DW352_08935.
- 4-Hydroxyphenylacetate <=> 3,4-Dihydroxyphenylacetate. 4-Hydroxyphenylacetate + Oxygen + NADH + H+ <=> 3,4-Dihydroxyphenylacetate + NAD+ + H2O (R02698, EC 1.14.14.9). Catalysed by 4-hydroxyphenylacetate 3-monooxygenase: DW352_07480, DW352_09250, DW352_09435.
- Mandelonitrile <=> Prunasin. Prunasin + H2O <=> Mandelonitrile + D-Glucose (R02558, EC 3.2.1.21). Catalysed by beta-glucosidase: DW352_09825.
- Prunasin <=> Amygdalin. Prunasin + D-Glucose <=> Amygdalin + H2O (R02985, EC 3.2.1.21). Catalysed by beta-glucosidase: DW352_09825.
- Quercetin <=> Isoquercitrin. Isoquercitrin + H2O <=> Quercetin + beta-D-Glucose (R13065, EC 3.2.1.21). Catalysed by beta-glucosidase: DW352_09825.
- Feruloyl-CoA <=> 4-Hydroxy-3-methoxyphenyl-beta-hydroxypropanoyl-CoA. Feruloyl-CoA + H2O <=> 4-Hydroxy-3-methoxyphenyl-beta-hydroxypropanoyl-CoA (R05772, EC 4.1.2.61). Catalysed by feruloyl-CoA hydratase/lyase: DW352_09515.
- 4-Hydroxy-3-methoxyphenyl-beta-hydroxypropanoyl-CoA <=> 4-Hydroxy-3-methoxy-benzaldehyde. 4-Hydroxy-3-methoxyphenyl-beta-hydroxypropanoyl-CoA <=> 4-Hydroxy-3-methoxy-benzaldehyde + Acetyl-CoA (R05773, EC 4.1.2.61). Catalysed by feruloyl-CoA hydratase/lyase: DW352_09515.
- Ferulate <=> Feruloyl-CoA. Ferulate + CoA + ATP <=> Feruloyl-CoA + Products of ATP breakdown (R05744, EC 6.2.1.34). Catalysed by trans-feruloyl-CoA synthase: DW352_17130, DW352_17135.
- 4-Coumaryl alcohol <=> p-Hydroxyphenyl lignin (R04007, EC 1.11.1.21). Catalysed by catalase-peroxidase: katG.
- Coniferyl alcohol <=> Guaiacyl lignin (R02596, EC 1.11.1.21). Catalysed by catalase-peroxidase: katG.
- Sinapyl alcohol <=> Syringyl lignin (R03919, EC 1.11.1.21). Catalysed by catalase-peroxidase: katG.
- Itaconate <=> Itaconyl-CoA. ATP + Itaconate + CoA <=> ADP + Orthophosphate + Itaconyl-CoA (R02404, EC 6.2.1.5). Catalysed by succinyl-CoA synthetase alpha subunit: DW352_20035; succinyl-CoA synthetase beta subunit: DW352_20030.
- Itaconate <=> Itaconyl-CoA. Succinyl-CoA + Itaconate <=> Succinate + Itaconyl-CoA (R02407, EC 2.8.3.-). Catalysed by itaconate CoA-transferase: DW352_17065.
- GTP <=> GMP. GTP + H2O <=> GMP + Diphosphate (R00426, EC 3.6.1.9). Catalysed by nucleoside triphosphate diphosphatase: DW352_04840.
- GTP <=> Guanosine 3'-diphosphate 5'-triphosphate. ATP + GTP <=> AMP + Guanosine 3'-diphosphate 5'-triphosphate (R00429, EC 2.7.6.5). Catalysed by GTP diphosphokinase / guanosine-3',5'-bis(diphosphate) 3'-diphosphatase: DW352_06915.
- Guanosine 3'-diphosphate 5'-triphosphate <=> Guanosine 3',5'-bis(diphosphate). Guanosine 3'-diphosphate 5'-triphosphate + H2O <=> Guanosine 3',5'-bis(diphosphate) + Orthophosphate (R03409, EC 3.6.1.11, 3.6.1.40). Catalysed by exopolyphosphatase / guanosine-5'-triphosphate,3'-diphosphate pyrophosphatase: ppx (DW352_08165), DW352_08750.
- Guanosine 3',5'-bis(diphosphate) <=> GDP. Guanosine 3',5'-bis(diphosphate) + H2O <=> GDP + Diphosphate (R00336, EC 3.1.7.2). Catalysed by GTP diphosphokinase / guanosine-3',5'-bis(diphosphate) 3'-diphosphatase: DW352_06915.
- GDP <=> GTP. GTP + Pyruvate <=> GDP + Phosphoenolpyruvate (R00430, EC 2.7.1.40). Catalysed by pyruvate kinase: pyk.
- Guanine <=> GMP. GMP + Diphosphate <=> Guanine + 5-Phospho-alpha-D-ribose 1-diphosphate (R01229, EC 2.4.2.22). Catalysed by xanthine phosphoribosyltransferase: DW352_02305.
- Xanthine <=> Xanthosine 5'-phosphate. Xanthosine 5'-phosphate + Diphosphate <=> Xanthine + 5-Phospho-alpha-D-ribose 1-diphosphate (R02142, EC 2.4.2.22). Catalysed by xanthine phosphoribosyltransferase: DW352_02305.
- Xanthosine 5'-phosphate <=> Xanthosine. Xanthosine 5'-phosphate + H2O <=> Xanthosine + Orthophosphate (R02719, EC 3.1.3.5). Catalysed by 5'-nucleotidase: DW352_16140; 5'/3'-nucleotidase: DW352_06060.
- dGTP <=> dGMP. dGTP + H2O <=> dGMP + Diphosphate (R01855, EC 3.6.1.-). Catalysed by XTP/dITP diphosphohydrolase: rdgB (DW352_17775).
- dGTP <=> Deoxyguanosine. dGTP + H2O <=> Deoxyguanosine + Triphosphate (R01856, EC 3.1.5.1). Catalysed by dGTPase: DW352_06135.
- Deoxyguanosine <=> dGMP. dGMP + H2O <=> Deoxyguanosine + Orthophosphate (R01968, EC 3.1.3.5, 3.1.3.89). Catalysed by 5'-nucleotidase: DW352_16140; 5'/3'-nucleotidase: DW352_06060; 5'-nucleotidase: DW352_24570.
- Dihydrofolate <=> Folate. Dihydrofolate + NAD+ <=> Folate + NADH + H+ (R02235, EC 1.5.1.3). Catalysed by dihydrofolate reductase: DW352_25610.
- Folate <=> Tetrahydrofolate. Tetrahydrofolate + 2 NAD+ <=> Folate + 2 NADH + 2 H+ (R00937, EC 1.5.1.3). Catalysed by dihydrofolate reductase: DW352_25610.
- Folinic acid <=> 5,10-Methenyltetrahydrofolate. ATP + Folinic acid + H+ <=> ADP + Orthophosphate + 5,10-Methenyltetrahydrofolate (R02301, EC 6.3.3.2). Catalysed by 5-formyltetrahydrofolate cyclo-ligase: DW352_11245.
- Tetrahydrofolate <=> 10-Formyltetrahydrofolate. L-Methionyl-tRNA + 10-Formyltetrahydrofolate <=> Tetrahydrofolate + N-Formylmethionyl-tRNA (R03940, EC 2.1.2.9). Catalysed by methionyl-tRNA formyltransferase: DW352_21195, DW352_22580.
- Tetrahydrofolate <=> 5,10-Methenyltetrahydrofolate. 5'-Phosphoribosylglycinamide + 5,10-Methenyltetrahydrofolate + H2O <=> 5'-Phosphoribosyl-N-formylglycinamide + Tetrahydrofolate (R04326, EC 2.1.2.2). Catalysed by phosphoribosylglycinamide formyltransferase 1: DW352_08195.
- Folate <=> Tetrahydrofolate. Tetrahydrofolate + 2 NADP+ <=> Folate + 2 NADPH + 2 H+ (R00940, EC 1.5.1.3). Catalysed by dihydrofolate reductase: DW352_25610.
- Dihydrofolate <=> Folate. Dihydrofolate + NADP+ <=> Folate + NADPH + H+ (R02236, EC 1.5.1.3). Catalysed by dihydrofolate reductase: DW352_25610.
- L-Methionine <=> Methanethiol. O-Acetyl-L-homoserine + Methanethiol <=> L-Methionine + Acetate (R00651, EC 2.5.1.49). Catalysed by O-acetylhomoserine (thiol)-lyase: DW352_06590.
- Thiosulfate <=> Sulfite. Thiosulfate + Cyanide ion <=> Sulfite + Thiocyanate (R01931, EC 2.8.1.1). Catalysed by thiosulfate/3-mercaptopyruvate sulfurtransferase: DW352_04290, DW352_09770, DW352_21130.
- Adenosine <=> Adenine. Adenosine + Orthophosphate <=> Adenine + alpha-D-Ribose 1-phosphate (R01561, EC 2.4.2.1). Catalysed by purine-nucleoside/S-methyl-5'-thioadenosine phosphorylase / adenosine deaminase: pgeF.
- AMP <=> Adenine. AMP + Diphosphate <=> Adenine + 5-Phospho-alpha-D-ribose 1-diphosphate (R00190, EC 2.4.2.7). Catalysed by adenine phosphoribosyltransferase: DW352_24270.
- ATP <=> AMP. ATP + H2O <=> AMP + Diphosphate (R00087, EC 3.6.1.9). Catalysed by nucleoside triphosphate diphosphatase: DW352_04840.
- dATP <=> dADP. dATP + Pyruvate <=> dADP + Phosphoenolpyruvate (R01138, EC 2.7.1.40). Catalysed by pyruvate kinase: pyk.
- dADP <=> dAMP. ATP + dAMP <=> ADP + dADP (R01547, EC 2.7.4.3). Catalysed by adenylate kinase: DW352_03060.
- dAMP <=> Deoxyadenosine. dAMP + H2O <=> Deoxyadenosine + Orthophosphate (R02088, EC 3.1.3.5, 3.1.3.89). Catalysed by 5'-nucleotidase: DW352_16140; 5'/3'-nucleotidase: DW352_06060; 5'-nucleotidase: DW352_24570.
- Methanesulfonic acid <=> Sulfite. Methanesulfonic acid + Reduced FMN + Oxygen <=> FMN + Sulfite + H2O + Formaldehyde (R10206, EC 1.14.14.34, 1.14.14.5). Catalysed by alkanesulfonate monooxygenase: ssuD (DW352_14155), DW352_21745.
- Cob(I)yrinate a,c diamide <=> Adenosyl cobyrinate a,c diamide. Cob(I)yrinate a,c diamide + ATP <=> Adenosyl cobyrinate a,c diamide + Triphosphate (R05220, EC 2.5.1.17). Catalysed by cob(I)alamin adenosyltransferase: DW352_22340.
- 1-(5'-Phosphoribosyl)-5-amino-4-imidazolecarboxamide <=> 5-Amino-4-imidazolecarboxyamide. 1-(5'-Phosphoribosyl)-5-amino-4-imidazolecarboxamide + Diphosphate <=> 5-Amino-4-imidazolecarboxyamide + 5-Phospho-alpha-D-ribose 1-diphosphate (R04378, EC 2.4.2.7). Catalysed by adenine phosphoribosyltransferase: DW352_24270.
- Dimethylallyl diphosphate <=> tRNA containing 6-isopentenyladenosine. Dimethylallyl diphosphate + tRNA adenine <=> Diphosphate + tRNA containing 6-isopentenyladenosine (R01122, EC 2.5.1.75). Catalysed by tRNA dimethylallyltransferase: DW352_25665.
- D-Fructose <=> D-Fructose 6-phosphate. ATP + D-Fructose <=> ADP + D-Fructose 6-phosphate (R00760, EC 2.7.1.4). Catalysed by fructokinase: DW352_24700.
- D-Fructose 1-phosphate <=> Glycerone phosphate. D-Fructose 1-phosphate <=> Glycerone phosphate + D-Glyceraldehyde (R02568, EC 4.1.2.13). Catalysed by fructose-bisphosphate aldolase, class I: DW352_11285.
- D-Mannose <=> D-Mannose 6-phosphate. Protein N(pi)-phospho-L-histidine + D-Mannose <=> Protein histidine + D-Mannose 6-phosphate (R02630, EC 2.7.1.191). Catalysed by mannose PTS system EIIA component: DW352_16110.
- CTP <=> CMP. CTP + H2O <=> CMP + Diphosphate (R00515, EC 3.6.1.9, 3.6.1.-). Catalysed by nucleoside triphosphate diphosphatase: DW352_04840; nucleoside triphosphate pyrophosphatase: DW352_14305, DW352_18940.
- CMP <=> Cytidine. CMP + H2O <=> Cytidine + Orthophosphate (R00511, EC 3.1.3.5). Catalysed by 5'-nucleotidase: DW352_16140; 5'/3'-nucleotidase: DW352_06060.
- Cytidine <=> Uridine. Cytidine + H2O <=> Uridine + Ammonia (R01878, EC 3.5.4.5). Catalysed by cytidine deaminase: DW352_11200.
- Uracil <=> Cytosine. Cytosine + H2O <=> Uracil + Ammonia (R00974, EC 3.5.4.1). Catalysed by cytosine/creatinine deaminase: DW352_12250, DW352_22040.
- Barbiturate <=> 3-Oxo-3-ureidopropanoate. Barbiturate + H2O <=> 3-Oxo-3-ureidopropanoate (R02139, EC 3.5.2.1). Catalysed by barbiturase: DW352_20445.
- CDP <=> CMP. ATP + CMP <=> ADP + CDP (R00512, EC 2.7.4.25). Catalysed by CMP/dCMP kinase: DW352_18595.
- dCTP <=> dUTP. dCTP + H2O <=> dUTP + Ammonia (R02325, EC 3.5.4.13). Catalysed by dCTP deaminase: higA (DW352_18890), DW352_22220.
- dUDP <=> dUMP. ATP + dUMP <=> ADP + dUDP (R02098, EC 2.7.4.9). Catalysed by dTMP kinase: DW352_05070.
- L-Lysine <=> (3S)-3,6-Diaminohexanoate (R00461, EC 5.4.3.2). Catalysed by lysine 2,3-aminomutase: DW352_07170.
- D-Lysine <=> 6-Amino-2-oxohexanoate. D-Lysine + 2-Oxo acid <=> 6-Amino-2-oxohexanoate + D-Amino acid (R02851, EC 2.6.1.21). Catalysed by D-alanine transaminase: DW352_04825.
- L-Serine <=> D-Serine (R00589, EC 5.1.1.10). Catalysed by amino-acid racemase: DW352_16815.
- L-Serine <=> 5,10-Methylenetetrahydromethanopterin. L-Serine + 5,6,7,8-Tetrahydromethanopterin <=> 5,10-Methylenetetrahydromethanopterin + Glycine + H2O (R09099, EC 2.1.2.1). Catalysed by glycine hydroxymethyltransferase: DW352_06765.
- D-Glycerate <=> 2-Hydroxy-3-oxopropanoate. D-Glycerate + NAD+ <=> 2-Hydroxy-3-oxopropanoate + NADH + H+ (R01745, EC 1.1.1.60). Catalysed by 2-hydroxy-3-oxopropionate reductase: DW352_15275.
- D-Glycerate <=> 2-Hydroxy-3-oxopropanoate. D-Glycerate + NADP+ <=> 2-Hydroxy-3-oxopropanoate + NADPH + H+ (R01747, EC 1.1.1.60). Catalysed by 2-hydroxy-3-oxopropionate reductase: DW352_15275.
- N-Acetyl-D-glucosamine <=> N-Acetyl-alpha-D-glucosamine 1-phosphate. N-Acetyl-D-glucosamine + ATP <=> N-Acetyl-alpha-D-glucosamine 1-phosphate + ADP (R08968, EC 2.7.1.162, 2.7.1.-). Catalysed by N-acetylmuramate 1-kinase: DW352_18690.

Name of this pathway: Metabolic pathways - Pseudolabrys taiwanensis
KEGG pathway ptaw01100
